Glyoxylate and dicarboxylate metabolism in Nautilia profundicola AmH
Subsystem of KBase model GCF_000021725.1, a genome-scale metabolic model of Nautilia profundicola AmH. It holds 5 reactions and 7 genes.
The model file names no subsystems; reactions are grouped by the subsystem or pathway that their identifiers have in BiGG, VMH, KEGG or MetaCyc, so a group may be only a fragment of its pathway.

1. (R,R)-tartrate hydro-lyase (oxaloacetate-forming) (rxn00245_c0), EC 4.2.1.32
   Tartrate -> H2O + Oxaloacetate  (cytosol)
   Genes: NAMH_RS06075

2. aldehyde dehydrogenase (glyoxylate, NAD) (rxn05734_c0)
   H2O + NAD + Glyoxalate <-> NADH + 2 H+ + Oxalate  (cytosol)
   Genes: NAMH_RS07680

3. 10-Formyltetrahydrofolate amidohydrolase (rxn00691_c0), EC 3.5.1.10
   H2O + 10-Formyltetrahydrofolate -> Formate + H+ + Tetrahydrofolate  (cytosol)
   Genes: NAMH_RS06175

4. Formate:NAD+ oxidoreductase (rxn00371_c0), EC 1.17.1.9, 1.2.1.2
   NAD + Formate -> NADH + CO2  (cytosol)
   Genes: NAMH_RS07465 or NAMH_RS06380

5. 2-Phosphoglycolate phosphohydrolase (rxn00980_c0), EC 3.1.3.18
   H2O + 2-Phosphoglycolate -> Phosphate + Glycolate  (cytosol)
   Genes: NAMH_RS04575 and NAMH_RS01175

Genes: NAMH_RS06075, NAMH_RS07680, NAMH_RS06175, NAMH_RS07465, NAMH_RS06380, NAMH_RS04575, NAMH_RS01175